Cardiolipin Biosynthesis CL(18:4(6Z,9Z,12Z,15Z)/18:4(6Z,9Z,12Z,15Z)/20:5(5Z,8Z,11Z,14Z,17Z)/20:4(5Z,8Z,11Z,14Z)) (SMP0660755)

Organism: Rattus norvegicus
Category: Metabolite Pathway / Metabolic

Summary:
Cardiolipin (CL) is an important component of the inner mitochondrial membrane where it constitutes about 20% of the total lipid composition. It is essential for the optimal function of numerous enzymes that are involved in mitochondrial energy metabolism (Wikipedia). Cardiolipin biosynthesis occurs mainly in the mitochondria, but there also exists an alternative synthesis route for CDP-diacylglycerol that takes place in the endoplasmic reticulum. This second route may supplement this pathway. All membrane-localized enzymes are coloured dark green in the image. First, dihydroxyacetone phosphate (or glycerone phosphate) from glycolysis is used by the cytosolic enzyme glycerol-3-phosphate dehydrogenase [NAD(+)] to synthesize sn-glycerol 3-phosphate. Second, the mitochondrial outer membrane enzyme glycerol-3-phosphate acyltransferase esterifies an acyl-group to the sn-1 position of sn-glycerol 3-phosphate to form 1-acyl-sn-glycerol 3-phosphate (lysophosphatidic acid or LPA). Third, the enzyme 1-acyl-sn-glycerol-3-phosphate acyltransferase converts LPA into phosphatidic acid (PA or 1,2-diacyl-sn-glycerol 3-phosphate) by esterifying an acyl-group to the sn-2 position of the glycerol backbone. PA is then transferred to the inner mitochondrial membrane to continue cardiolipin synthesis. Fourth, magnesium-dependent phosphatidate cytidylyltransferase catalyzes the conversion of PA into CDP-diacylglycerol. Fifth, CDP-diacylglycerol--glycerol-3-phosphate 3-phosphatidyltransferase synthesizes phosphatidylglycerophosphate (PGP). Sixth, phosphatidylglycerophosphatase and protein-tyrosine phosphatase dephosphorylates PGP to form phosphatidylglycerol (PG). Last, cardiolipin synthase catalyzes the synthesis of cardiolipin by transferring a phosphatidyl group from a second CDP-diacylglycerol to PG. It requires a divalent metal cation cofactor.

References:
PMID 15057822, PMID 22673903, PMID 15489334, PMID 15632090